phytyl diphosphate biosynthesis in Mycobacterium marinum
Subsystem of 1781.90 (emmamglass/ProbioticsAndWomensHealth), a genome-scale metabolic model of Mycobacterium marinum. It holds 3 reactions and 1 gene.
The model file names no subsystems; reactions are grouped by the subsystem or pathway that their identifiers have in BiGG, VMH, KEGG or MetaCyc, so a group may be only a fragment of its pathway.
Identifiers like geh:HYN69_05455 are KEGG genes, often of other species, which seem to stand in for this genome's matching genes.

1. RXN-7658, EC 1.3.1.-
   NADPH + H+ + Geranylgeranyl diphosphate <-> Dihydrogeranylgeranyl diphosphate + NADP  (cytosol)
   Genes: geh:HYN69_05455

2. RXN-7659, EC 1.3.1.-
   NADPH + H+ + Dihydrogeranylgeranyl diphosphate <-> NADP + Tetrahydrogeranylgeranyl diphosphate  (cytosol)
   Genes: geh:HYN69_05455

3. RXN-7660, EC 1.3.1.-
   Tetrahydrogeranylgeranyl diphosphate + NADPH + H+ <-> NADP + Phytyl diphosphate  (cytosol)
   Genes: geh:HYN69_05455